# Cardiolipin Biosynthesis CL(15:0/i-15:0/18:0/21:0) (SMP0663413)

Organism: Rattus norvegicus
Category: Metabolite Pathway / Metabolic
Propagated by homology from SMP0222900

## Summary
Cardiolipin (CL) is an important component of the inner mitochondrial membrane where it constitutes about 20% of the total lipid composition. It is essential for the optimal function of numerous enzymes that are involved in mitochondrial energy metabolism (Wikipedia). Cardiolipin biosynthesis occurs mainly in the mitochondria, but there also exists an alternative synthesis route for CDP-diacylglycerol that takes place in the endoplasmic reticulum. This second route may supplement this pathway. All membrane-localized enzymes are coloured dark green in the image. First, dihydroxyacetone phosphate (or glycerone phosphate) from glycolysis is used by the cytosolic enzyme glycerol-3-phosphate dehydrogenase [NAD(+)] to synthesize sn-glycerol 3-phosphate. Second, the mitochondrial outer membrane enzyme glycerol-3-phosphate acyltransferase esterifies an acyl-group to the sn-1 position of sn-glycerol 3-phosphate to form 1-acyl-sn-glycerol 3-phosphate (lysophosphatidic acid or LPA). Third, the enzyme 1-acyl-sn-glycerol-3-phosphate acyltransferase converts LPA into phosphatidic acid (PA or 1,2-diacyl-sn-glycerol 3-phosphate) by esterifying an acyl-group to the sn-2 position of the glycerol backbone. PA is then transferred to the inner mitochondrial membrane to continue cardiolipin synthesis. Fourth, magnesium-dependent phosphatidate cytidylyltransferase catalyzes the conversion of PA into CDP-diacylglycerol. Fifth, CDP-diacylglycerol--glycerol-3-phosphate 3-phosphatidyltransferase synthesizes phosphatidylglycerophosphate (PGP). Sixth, phosphatidylglycerophosphatase and protein-tyrosine phosphatase dephosphorylates PGP to form phosphatidylglycerol (PG). Last, cardiolipin synthase catalyzes the synthesis of cardiolipin by transferring a phosphatidyl group from a second CDP-diacylglycerol to PG. It requires a divalent metal cation cofactor.

## References
PMID 15057822, PMID 22673903, PMID 15489334, PMID 15632090